Propanoate metabolism in Komagataella pastoris
Subsystem of Pichia pastoris (DTUBiobuilder-2021/Pheast), a genome-scale metabolic model of Komagataella pastoris. It holds 4 reactions and 2 genes.

1. propanoyl-CoA:oxaloacetate C-propanoyltransferase
   CoA_C21H36N7O16P3S + 2-Methylcitrate_C7H10O7 <=> Oxaloacetate_C4H4O5 + H2O_H2O + Propanoyl-CoA_C24H40N7O17P3S  (mitochondrion)
   Genes: PAS_chr1-1_0475

2. (2S,3R)-3-Hydroxybutane-1,2,3-tricarboxylate hydro-lyase
   (2S,3R)-3-Hydroxybutane-1,2,3-tricarboxylate_C7H10O7 <=> H2O_H2O + (Z)-But-2-ene-1,2,3-tricarboxylate_C7H8O6  (mitochondrion)

3. (2S,3R)-3-hydroxybutane-1,2,3-tricarboxylate pyruvate-lyase
   (2S,3R)-3-Hydroxybutane-1,2,3-tricarboxylate_C7H10O7 <=> Pyruvate_C3H4O3 + Succinate_C4H6O4  (mitochondrion)

4. 2-Hydroxybutane-1,2,3-tricarboxylate hydro-lyase
   2-Methylcitrate_C7H10O7 => H2O_H2O + (Z)-But-2-ene-1,2,3-tricarboxylate_C7H8O6  (mitochondrion)
   Genes: PAS_chr3_0510